Fluorobenzoate degradation in Escherichia coli (strain ATCC 55124 / KO11)
Subsystem of Path2Models BMID000000141052, a genome-scale metabolic model of Escherichia coli (strain ATCC 55124 / KO11). It holds 2 reactions and 2 genes.
The model assigns no subsystems; reactions are grouped by the KEGG pathway of their KEGG reaction, so a group may be only a fragment of its pathway. Arrows are two-way because the pipeline did not curate directions.

1. 4-fluoromuconolactone lactonohydrolase (MNXR60665_i), EC 3.1.1.45
   H2O + 4-Fluoromuconolactone <=> 2 H(+) + maleylacetate + fluoride  (intracellular)
   Genes: EKO11_0714 or EKO11_4527
   KEGG R08121

2. 5-fluoromuconolactone lactonohydrolase (MNXR60664_i), EC 3.1.1.45
   H2O + 5-Fluoromuconolactone <=> 2 H(+) + maleylacetate + fluoride  (intracellular)
   Genes: EKO11_0714 or EKO11_4527
   KEGG R08120

Genes: EKO11_0714, EKO11_4527